A KEGG organism pathway
Organism: Arthrobacter sp. 7749 (Prokaryotes > Bacteria > Actinomycetota > Arthrobacter)
Projected from a reference pathway through KEGG orthologs, so not all of it need apply to this organism.

Genes
CGQ24_11650: ribonuclease III [K03685; EC 3.1.26.3]
CGQ24_11110: oligoribonuclease [K13288; EC 3.1.-.-]
CGQ24_05855: serine/threonine protein kinase [K07178; EC 2.7.11.1]

Name of this pathway: Ribosome biogenesis in eukaryotes - Arthrobacter sp. 7749
KEGG pathway artq03008
Class: Genetic Information Processing > Translation

Ribosomes are the cellular factories responsible for making proteins. In eukaryotes, ribosome biogenesis involves the production and correct assembly of four rRNAs and about 80 ribosomal proteins. It requires hundreds of factors not present in the mature particle. In the absence of these proteins, ribosome biogenesis is stalled and cell growth is terminated even under optimal growth conditions. The primary pre-rRNA transcript is assembled into the 90S pre-ribosome, which contains both 40S and 60S assembly factors. Within this complex, the pre-rRNA is cleaved. pre-60S ribosomes are subjected to several sequential processing steps in the nucleoplasm involving numerous assembly intermediates before it is exported to the cytoplasm and matured into the 60S ribosomal subunit. The pre-40S ribosome is matured to the small ribosomal subunit in the cytoplasm by cleavage.
